1124_or_mb1_mdr_rdr_dp_mb2_lib_bz_fix (JorgeAEP/JorgeEspejel_MasterThesis): Cell Envelope Biosynthesis
Organism: an organism or community that the file does not name
37 reactions and 27 genes.
The model file names no subsystems; reactions are grouped by the subsystem or pathway that their identifiers have in BiGG, VMH, KEGG or MetaCyc, so a group may be only a fragment of its pathway.

- (R)-3-Hydroxytetradecanoyl-[acyl-carrier protein] => H2O + Trans-Tetradec-2-enoyl-[acyl-carrier protein] in the cytosol. 3-hydroxyacyl-[acyl-carrier-protein] dehydratase (n-C14:0) (EC 2.3.1.-, 2.3.1.85, 2.3.1.86, 4.2.1.59, 4.2.1.61), encoded by NDLJNA_04358. KEGG R04568; MetaNetX MNXR94879.
- H+ + NADH + Trans-Tetradec-2-enoyl-[acyl-carrier protein] => Myristoyl-ACP (n-C14:0ACP) + NAD+ in the cytosol. Enoyl-[acyl-carrier-protein] reductase (NADH) (n-C14:0) (EC 2.3.1.-), encoded by NDLJNA_00818. MetaNetX MNXR97851.
- H2O + Myristoyl-ACP (n-C14:0ACP) => Acyl carrier protein + H+ + Tetradecanoate (n-C14:0) in the cytosol. Fatty-acyl-ACP hydrolase (EC 3.1.2.14), encoded by NDLJNA_03893. MetaNetX MNXR99089.
- Acyl carrier protein + ATP + Tetradecanoate (n-C14:0) => AMP + Myristoyl-ACP (n-C14:0ACP) + Diphosphate in the cytosol. Acyl-[acyl-carrier-protein] synthetase (n-C14:0) (EC 6.2.1.20), encoded by NDLJNA_02136. MetaNetX MNXR95138.
- Acyl carrier protein + ATP + Hexadecanoate (n-C16:0) => AMP + Palmitoyl-ACP (n-C16:0ACP) + Diphosphate in the cytosol. Acyl-[acyl-carrier-protein] synthetase  (n-C16:0) (EC 6.2.1.20), encoded by NDLJNA_02136. MetaNetX MNXR95142.
- H2O + Palmitoyl-ACP (n-C16:0ACP) => Acyl carrier protein + H+ + Hexadecanoate (n-C16:0) in the cytosol. Fatty-acyl-ACP hydrolase (EC 3.1.2.14), encoded by NDLJNA_03893. MetaNetX MNXR99097.
- Acyl carrier protein + ATP + Octadecenoate (n-C18:1) => AMP + Cis-octadec-11-enoyl-[acyl-carrier protein] (n-C18:1) + Diphosphate in the cytosol. Acyl-[acyl-carrier-protein] synthetase  (n-C18:1), encoded by NDLJNA_02136. MetaNetX MNXR95144.
- Acyl carrier protein + ATP + Decanoate (n-C10:0) => AMP + Decanoyl-ACP (n-C10:0ACP) + Diphosphate in the cytosol. Acyl-[acyl-carrier-protein] synthetase  (n-C10:0) (EC 6.2.1.20), encoded by NDLJNA_02136. MetaNetX MNXR95147.
- Decanoyl-ACP (n-C10:0ACP) + H2O => Acyl carrier protein + Decanoate (n-C10:0) + H+ in the cytosol. Fatty-acyl-ACP hydrolase (EC 3.1.2.21), encoded by NDLJNA_03893. MetaNetX MNXR99086.
- Acetoacetyl-ACP + H+ + NADPH <=> (3R)-3-Hydroxyacyl-[acyl-carrier protein] + NADP+ in the cytosol. 3-oxoacyl-[acyl-carrier-protein] reductase (n-C4:0) (EC 1.1.1.100), encoded by NDLJNA_02169 or NDLJNA_03953 or NDLJNA_04246. MetaNetX MNXR94950.
- (3R)-3-Hydroxyacyl-[acyl-carrier protein] => But-2-enoyl-[acyl-carrier protein] + H2O in the cytosol. 3-hydroxyacyl-[acyl-carrier-protein] dehydratase (n-C4:0) (EC 4.2.1.58), encoded by NDLJNA_04358. MetaNetX MNXR94885.
- 2 D-Alanine + ATP <=> ADP + D-Alanyl-D-alanine + H+ + Phosphate in the cytosol. D-alanine-D-alanine ligase (reversible) (EC 6.3.2.4), encoded by NDLJNA_00556. Rhea 11224, 11225; KEGG R01150; MetaNetX MNXR95678.
- D-Alanyl-D-alanine + ATP + UDP-N-acetylmuramoyl-L-alanyl-D-gamma-glutamyl-meso-2,6-diaminopimelate => ADP + H+ + Phosphate + UDP-N-acetylmuramoyl-L-alanyl-D-glutamyl-meso-2,6-diaminopimeloyl-D-alanyl-D-alanine in the cytosol. UDP-N-acetylmuramoyl-L-alanyl-D-glutamyl-meso-2,6-diaminopimeloyl-D-alanyl-D-alanine synthetase (EC 6.3.2.10), encoded by NDLJNA_01720. MetaNetX MNXR105094.
- Undecaprenyl phosphate + UDP-N-acetylmuramoyl-L-alanyl-D-glutamyl-meso-2,6-diaminopimeloyl-D-alanyl-D-alanine => Undecaprenyl-diphospho-N-acetylmuramoyl-L-alanyl-D-glutamyl-meso-2,6-diaminopimeloyl-D-alanyl-D-alanine + UMP in the cytosol. Phospho-N-acetylmuramoyl-pentapeptide-transferase (meso-2,6-diaminopimelate) (EC 2.7.8.13), encoded by NDLJNA_01466. MetaNetX MNXR102373.
- UDP-N-acetyl-D-glucosamine + Undecaprenyl-diphospho-N-acetylmuramoyl-L-alanyl-D-glutamyl-meso-2,6-diaminopimeloyl-D-alanyl-D-alanine => H+ + Undecaprenyl-diphospho-N-acetylmuramoyl-(N-acetylglucosamine)-L-ala-D-glu-meso-2,6-diaminopimeloyl-D-ala-D-ala + UDP in the cytosol. UDP-N-acetylglucosamine-N-acetylmuramyl-(pentapeptide)pyrophosphoryl-undecaprenol N-acetylglucosamine transferase (EC 2.4.1.227), encoded by NDLJNA_01462. Rhea 31227, 31228; KEGG R05032, R06174; MetaNetX MNXR139325.
- H2O + Hexanoyl-CoA (n-C6:0CoA) => CoA + H+ + Hexanoate (n-C6:0) in the cytosol. Fatty-acid-CoA thioesterase (hexanoate), no gene assigned. MetaNetX MNXR99139.
- ATP [cytosol] + CoA [cytosol] + H+ [periplasm] + Tetradecanoate (n-C14:0) [periplasm] => AMP [cytosol] + H+ [cytosol] + Diphosphate [cytosol] + Tetradecanoyl-CoA (n-C14:0CoA) [cytosol]. Fatty-acid-CoA ligase (tetradecanoate transport via vectoral Co-A coupling), no gene assigned. MetaNetX MNXR99147.
- H2O + Tetradecanoyl-CoA (n-C14:0CoA) => CoA + H+ + Tetradecanoate (n-C14:0) in the cytosol. Fatty-acid-CoA thioesterase (tetradecanoate) (EC 3.1.2.2), encoded by NDLJNA_02288. MetaNetX MNXR99129.
- ATP [cytosol] + CoA [cytosol] + H+ [periplasm] + Tetradecenoate (n-C14:1) [periplasm] => AMP [cytosol] + H+ [cytosol] + Diphosphate [cytosol] + Tetradecenoyl-CoA (n-C14:1CoA) [cytosol]. Fatty-acid-CoA ligase (tetradecenoate transport via vectoral Co-A coupling), no gene assigned. MetaNetX MNXR99149.
- H2O + Tetradecenoyl-CoA (n-C14:1CoA) => CoA + H+ + Tetradecenoate (n-C14:1) in the cytosol. Fatty-acid-CoA thioesterase (tetradecenoate), no gene assigned. MetaNetX MNXR99130.
- ATP [cytosol] + CoA [cytosol] + H+ [periplasm] + Hexadecanoate (n-C16:0) [periplasm] => AMP [cytosol] + H+ [cytosol] + Palmitoyl-CoA (n-C16:0CoA) [cytosol] + Diphosphate [cytosol]. Fatty-acid-CoA ligase (hexadecanoate transport via vectoral Co-A coupling), no gene assigned. Rhea 51716, 51717; MetaNetX MNXR99155.
- H2O + Palmitoyl-CoA (n-C16:0CoA) => CoA + H+ + Hexadecanoate (n-C16:0) in the cytosol. Fatty-acid-CoA thioesterase (hexadecanoate) (EC 3.1.2.2, 3.1.2.22), encoded by NDLJNA_02288. Rhea 16645, 16646; KEGG R01274; MetaNetX MNXR99131.
- ATP [cytosol] + CoA [cytosol] + H+ [periplasm] + Hexadecenoate (n-C16:1) [periplasm] => AMP [cytosol] + H+ [cytosol] + Hexadecenoyl-CoA (n-C16:1CoA) [cytosol] + Diphosphate [cytosol]. Fatty-acid-CoA ligase (hexadecenoate transport via vectoral Co-A coupling), no gene assigned. MetaNetX MNXR99158.
- H2O + Hexadecenoyl-CoA (n-C16:1CoA) => CoA + H+ + Hexadecenoate (n-C16:1) in the cytosol. Fatty-acid-CoA thioesterase (hexadecenoate), encoded by NDLJNA_02288. MetaNetX MNXR99132.
- ATP [cytosol] + CoA [cytosol] + H+ [periplasm] + Octadecanoate (n-C18:0) [periplasm] => AMP [cytosol] + H+ [cytosol] + Diphosphate [cytosol] + Stearoyl-CoA (n-C18:0CoA) [cytosol]. Fatty-acid-CoA ligase (octadecanoate transport via vectoral Co-A coupling), no gene assigned. Rhea 51720, 51721; MetaNetX MNXR99167.
- D-Glucose 1-phosphate + H+ + UTP => Diphosphate + UDPglucose in the cytosol. UTP-glucose-1-phosphate uridylyltransferase (irreversible) (EC 2.7.7.64, 2.7.7.9), encoded by NDLJNA_02211. Rhea 19889, 19890; KEGG R00289; MetaNetX MNXR143121.
- D-Fructose 6-phosphate + L-Glutamine => D-Glucosamine 6-phosphate + L-Glutamate in the cytosol. Glutamine-fructose-6-phosphate transaminase (EC 2.6.1.16), encoded by NDLJNA_02424. MetaNetX MNXR100107.
- D-Glutamate <=> L-Glutamate in the cytosol. Glutamate racemase (EC 5.1.1.3), encoded by NDLJNA_01586 or NDLJNA_02588. Rhea 12813, 12814; KEGG R00260; MetaNetX MNXR100288.
- N-Acetyl-D-glucosamine 1-phosphate + H+ + UTP => Diphosphate + UDP-N-acetyl-D-glucosamine in the cytosol. UDP-N-acetylglucosamine diphosphorylase (EC 2.7.7.23), encoded by NDLJNA_02396. MetaNetX MNXR105033.
- Phosphoenolpyruvate + UDP-N-acetyl-D-glucosamine => Phosphate + UDP-N-acetyl-3-O-(1-carboxyvinyl)-D-glucosamine in the cytosol. UDP-N-acetylglucosamine 1-carboxyvinyltransferase (EC 2.5.1.7), encoded by NDLJNA_03146. Rhea 18681, 18682; KEGG R00660; MetaNetX MNXR105032.
- H+ + NADPH + UDP-N-acetyl-3-O-(1-carboxyvinyl)-D-glucosamine => NADP+ + UDP-N-acetylmuramate in the cytosol. UDP-N-acetylenolpyruvoylglucosamine reductase (EC 1.3.1.98), encoded by NDLJNA_03082. Rhea 12248, 12249; KEGG R03192; MetaNetX MNXR141027.
- L-Alanine + ATP + UDP-N-acetylmuramate => ADP + H+ + Phosphate + UDP-N-acetylmuramoyl-L-alanine in the cytosol. UDP-N-acetylmuramoyl-L-alanine synthetase (EC 6.3.2.8), encoded by NDLJNA_01461 or NDLJNA_02880. Rhea 23372, 23373; KEGG R03193; MetaNetX MNXR141024.
- ATP + D-Glutamate + UDP-N-acetylmuramoyl-L-alanine => ADP + H+ + Phosphate + UDP-N-acetylmuramoyl-L-alanyl-D-glutamate in the cytosol. UDP-N-acetylmuramoyl-L-alanyl-D-glutamate synthetase (EC 6.3.2.9), encoded by NDLJNA_01464. Rhea 16429, 16430; KEGG R02783; MetaNetX MNXR105038.
- Meso-2,6-Diaminoheptanedioate + ATP + UDP-N-acetylmuramoyl-L-alanyl-D-glutamate => ADP + H+ + Phosphate + UDP-N-acetylmuramoyl-L-alanyl-D-gamma-glutamyl-meso-2,6-diaminopimelate in the cytosol. UDP-N-acetylmuramoyl-L-alanyl-D-glutamyl-meso-2,6-diaminopimelate synthetase (EC 6.3.2.13), encoded by NDLJNA_01467. MetaNetX MNXR105013.
- H2O + Undecaprenyl diphosphate => H+ + Phosphate + Undecaprenyl phosphate in the cytosol. Undecaprenyl-diphosphatase, encoded by NDLJNA_01491 or NDLJNA_02654. Rhea 17069, 17070; MetaNetX MNXR105042.
- GDP-D-mannose + H2O => GMP + 2 H+ + D-Mannose 1-phosphate in the cytosol. GDP-mannose phyrophosphatase (EC 3.6.1.-, 3.6.1.21), encoded by NDLJNA_00972. Rhea 27978, 27979; KEGG R00881; MetaNetX MNXR100092.
- GDP + H+ + D-Mannose 1-phosphate => GDP-D-mannose + Phosphate in the cytosol. Mannose-1-phosphate guanylyltransferase (GDP) (EC 2.7.7.22), encoded by NDLJNA_02939. Rhea 12905, 12906; KEGG R00883; MetaNetX MNXR101376.

Genes: NDLJNA_04358, NDLJNA_02169, NDLJNA_03953, NDLJNA_04246, NDLJNA_02136, NDLJNA_00556, NDLJNA_00818, NDLJNA_03893, NDLJNA_02288, NDLJNA_02211, NDLJNA_00972, NDLJNA_02424, NDLJNA_01586, NDLJNA_02588, NDLJNA_02939, NDLJNA_01466, NDLJNA_01467, NDLJNA_03146, NDLJNA_02396, NDLJNA_01462, NDLJNA_01464, NDLJNA_01461, NDLJNA_02880, NDLJNA_03082, NDLJNA_01491, NDLJNA_02654, NDLJNA_01720